# Cardiolipin Biosynthesis CL(i-12:0/i-13:0/i-16:0/a-13:0) (SMP0051567, PW052475)

Organism: Homo sapiens
Category: Disease

## Summary
Cardiolipin (CL) is an important component of the inner mitochondrial membrane where it constitutes about 20% of the total lipid composition. It is essential for the optimal function of numerous enzymes that are involved in mitochondrial energy metabolism. (Wikipedia) Cardiolipin biosynthesis occurs mainly in the mitochondria, but there also exists an alternative synthesis route for CDP-diacylglycerol that takes place in the endoplasmic reticulum. This second route may supplement this pathway. All membrane-localized enzymes are coloured dark green in the image. First, dihydroxyacetone phosphate (or glycerone phosphate) from glycolysis is used by the cytosolic enzyme glycerol-3-phosphate dehydrogenase [NAD(+)] to synthesize sn-glycerol 3-phosphate. Second, the mitochondrial outer membrane enzyme glycerol-3-phosphate acyltransferase esterifies an acyl-group to the sn-1 position of sn-glycerol 3-phosphate to form 1-acyl-sn-glycerol 3-phosphate (lysophosphatidic acid or LPA). Third, the enzyme 1-acyl-sn-glycerol-3-phosphate acyltransferase converts LPA into phosphatidic acid (PA or 1,2-diacyl-sn-glycerol 3-phosphate) by esterifying an acyl-group to the sn-2 position of the glycerol backbone. PA is then transferred to the inner mitochondrial membrane to continue cardiolipin synthesis. Fourth, magnesium-dependent phosphatidate cytidylyltransferase catalyzes the conversion of PA into CDP-diacylglycerol. Fifth, CDP-diacylglycerol--glycerol-3-phosphate 3-phosphatidyltransferase synthesizes phosphatidylglycerophosphate (PGP). Sixth, phosphatidylglycerophosphatase and protein-tyrosine phosphatase dephosphorylates PGP to form phosphatidylglycerol (PG). Last, cardiolipin synthase catalyzes the synthesis of cardiolipin by transferring a phosphatidyl group from a second CDP-diacylglycerol to PG. It requires a divalent metal cation cofactor. Newly synthesized cardiolipins undergo remodeling, a process carried out by the enzyme tafazzin. A mutated tafazzin gene disrupts this post-synthetic remodeling and causes Barth syndrome (BTHS), an X-linked human disease (PMID: 16973164). BTHS patients seem to lack acyl specificity and consequently, many potential cardiolipin species can exist (PMID: 16226238).

## Proteins
Phosphatidate cytidylyltransferase 2 (CDS2, O95674); Cardiolipin synthase (CRLS1, Q9UJA2); CDP-diacylglycerol--glycerol-3-phosphate 3-phosphatidyltransferase, mitochondrial (PGS1, Q32NB8); Glycerol-3-phosphate acyltransferase 1, mitochondrial (GPAM, Q9HCL2); Glycerol-3-phosphate dehydrogenase [NAD(+)], cytoplasmic (GPD1, P21695); Phosphatidylglycerophosphatase and protein-tyrosine phosphatase 1 (PTPMT1, Q8WUK0); 1-acyl-sn-glycerol-3-phosphate acyltransferase epsilon (AGPAT5, Q9NUQ2)

## Metabolites
CDP-DG(i-12:0/i-13:0); CDP-DG(i-16:0/a-13:0); CL(i-12:0/i-13:0/i-16:0/a-13:0); Coenzyme A; Cytidine monophosphate; Cytidine triphosphate; Dihydroxyacetone phosphate; Glycerol 3-phosphate; Hydrogen Ion; Isododecanoyl-CoA; Isotridecanoyl-CoA; LPA(i-12:0/0:0); NAD; NADH; PA(i-12:0/i-13:0); PG(i-12:0/i-13:0); PGP(i-12:0/i-13:0); Phosphate; Pyrophosphate; Water

## Reactions and transport
1. NADH + Dihydroxyacetone phosphate + Hydrogen Ion => NAD + Glycerol 3-phosphate; catalyst: Glycerol-3-phosphate dehydrogenase [NAD(+)], cytoplasmic (GPD1)
2. Isododecanoyl-CoA + Glycerol 3-phosphate => Coenzyme A + LPA(i-12:0/0:0); catalyst: Glycerol-3-phosphate acyltransferase 1, mitochondrial (GPAM)
3. LPA(i-12:0/0:0) + Isotridecanoyl-CoA => PA(i-12:0/i-13:0) + Coenzyme A; catalyst: 1-acyl-sn-glycerol-3-phosphate acyltransferase epsilon (AGPAT5)
4. PA(i-12:0/i-13:0) + Cytidine triphosphate => Pyrophosphate + CDP-DG(i-12:0/i-13:0); catalyst: Phosphatidate cytidylyltransferase 2 (CDS2); EC 2.7.7.41
5. CDP-DG(i-12:0/i-13:0) + Glycerol 3-phosphate => Cytidine monophosphate + PGP(i-12:0/i-13:0); catalyst: CDP-diacylglycerol--glycerol-3-phosphate 3-phosphatidyltransferase, mitochondrial (PGS1); EC 2.7.8.5
6. Water + PGP(i-12:0/i-13:0) => PG(i-12:0/i-13:0) + Phosphate; catalyst: Phosphatidylglycerophosphatase and protein-tyrosine phosphatase 1 (PTPMT1)
7. PG(i-12:0/i-13:0) + CDP-DG(i-16:0/a-13:0) => Cytidine monophosphate + CL(i-12:0/i-13:0/i-16:0/a-13:0); catalyst: Cardiolipin synthase (CRLS1)

## Linked pathways
Glycolysis via Dihydroxyacetone phosphate

## References
PMID 16678169, PMID 21173190, PMID 22409430, PMID 18238778, PMID 16460752, PMID 24549054, PMID 7772607, PMID 14702039, PMID 17974005